Transport, periplasmatic in Escherichia coli 99 1762 (part 5 of 6)
Subsystem of AGORA2 Escherichia coli 99 1762, a genome-scale metabolic model of Escherichia coli 99 1762, version 2.01. It holds 1139 reactions.

- 3-(n-Morpholino)Propanesulfonic Acid [extracellular space] <-> 3-(n-Morpholino)Propanesulfonic Acid [periplasm]. 3-(n-Morpholino)Propanesulfonic Acid diffusion extracellular to periplasm, no gene assigned.
- ATP [cytosol] + H2O [cytosol] + 3-(n-Morpholino)Propanesulfonic Acid [periplasm] -> ADP [cytosol] + H+ [cytosol] + 3-(n-Morpholino)Propanesulfonic Acid [cytosol] + phosphate [cytosol]. MOPS transport via ABC system, periplasmatic, no gene assigned.
- Menaquinone 7 [cytosol] -> Menaquinone 7 [periplasm]. Menaquinone 7 secretion, periplasmatic, no gene assigned.
- Menaquinone 7 [extracellular space] <-> Menaquinone 7 [periplasm]. Menaquinone 7 diffusion extracellular to periplasm, no gene assigned.
- Morphine 3-Glucuronide [extracellular space] <-> Morphine 3-Glucuronide [periplasm]. Morphine 3-Glucuronide diffusion extracellular to periplasm, no gene assigned.
- H+ [periplasm] + Morphine 3-Glucuronide [periplasm] -> H+ [cytosol] + Morphine 3-Glucuronide [cytosol]. Glucuronate transport in via proton symport Morphine 3-Glucuronide, periplasmatic, no gene assigned.
- Morphine 6-Glucuronide [extracellular space] <-> Morphine 6-Glucuronide [periplasm]. Morphine 6-Glucuronide diffusion extracellular to periplasm, no gene assigned.
- H+ [periplasm] + Morphine 6-Glucuronide [periplasm] -> H+ [cytosol] + Morphine 6-Glucuronide [cytosol]. Glucuronate transport in via proton symport Morphine 6-Glucuronide, periplasmatic, no gene assigned.
- Morphine [cytosol] -> Morphine [periplasm]. beta-glucuronidase reaction product export Morphine, periplasmatic, no gene assigned.
- Morphine [extracellular space] <-> Morphine [periplasm]. Morphine diffusion extracellular to periplasm, no gene assigned.
- methanesulfonate [extracellular space] <-> methanesulfonate [periplasm]. methanesulfonate diffusion extracellular to periplasm, no gene assigned.
- ATP [cytosol] + H2O [cytosol] + methanesulfonate [periplasm] -> ADP [cytosol] + H+ [cytosol] + methanesulfonate [cytosol] + phosphate [cytosol]. methanesulfonate transport via ABC system (periplasm), periplasmatic, no gene assigned.
- 5-Methyltetrahydrofolate [cytosol] -> 5-Methyltetrahydrofolate [periplasm]. Transport of Thf, Extracellular , periplasmatic, no gene assigned.
- Metronidazole Beta-D-Glucuronide [extracellular space] <-> Metronidazole Beta-D-Glucuronide [periplasm]. Metronidazole Beta-D-Glucuronide diffusion extracellular to periplasm, no gene assigned.
- H+ [periplasm] + Metronidazole Beta-D-Glucuronide [periplasm] -> H+ [cytosol] + Metronidazole Beta-D-Glucuronide [cytosol]. Glucuronate transport in via proton symport Metronidazole Beta-D-Glucuronide, periplasmatic, no gene assigned.
- Metronidazole [cytosol] -> Metronidazole [periplasm]. beta-glucuronidase reaction product export Metronidazole, periplasmatic, no gene assigned.
- Metronidazole [extracellular space] <-> Metronidazole [periplasm]. Metronidazole diffusion extracellular to periplasm, no gene assigned.
- Sodium [extracellular space] <-> Sodium [periplasm]. Sodium diffusion extracellular to periplasm, no gene assigned.
- H+ [cytosol] + Nicotinate [cytosol] <-> H+ [periplasm] + Nicotinate [periplasm]. Nicotinic acid transport by proton symport reversible, periplasmatic, no gene assigned.
- Nicotinate [extracellular space] <-> Nicotinate [periplasm]. Nicotinate diffusion extracellular to periplasm, no gene assigned.
- H+ [periplasm] + Sodium [cytosol] <-> H+ [cytosol] + Sodium [periplasm]. Sodium Proton Antiporter (H:Na Is 1:1), periplasmatic, no gene assigned.
- H+ [cytosol] + Nicotinamide [cytosol] <-> H+ [periplasm] + Nicotinamide [periplasm]. Nicotinamide transport by proton symport reversible, periplasmatic, no gene assigned.
- Nicotinamide [extracellular space] <-> Nicotinamide [periplasm]. Nicotinamide diffusion extracellular to periplasm, no gene assigned.
- Nitrosochloramphenicol [extracellular space] <-> Nitrosochloramphenicol [periplasm]. Nitrosochloramphenicol diffusion extracellular to periplasm, no gene assigned.
- Ammonium [periplasm] <-> Ammonium [cytosol]. Transport of Ammonium ion, periplasmatic, no gene assigned.
- Ammonium [extracellular space] <-> Ammonium [periplasm]. Ammonium diffusion extracellular to periplasm, no gene assigned.
- NMN [extracellular space] <-> NMN [periplasm]. NMN diffusion extracellular to periplasm, no gene assigned.
- NMN [periplasm] -> NMN [cytosol]. NMN permease, periplasmatic, no gene assigned.
- Nitrite [extracellular space] <-> Nitrite [periplasm]. Nitrite diffusion extracellular to periplasm, no gene assigned.
- H+ [periplasm] + Nitrite [periplasm] -> H+ [cytosol] + Nitrite [cytosol]. nitrite transport in via proton symport, irreversible, periplasmatic, no gene assigned.
- Nitrite [cytosol] + Nitrate [periplasm] -> Nitrite [periplasm] + Nitrate [cytosol]. nitrate transport in via nitrite antiport, periplasmatic, no gene assigned.
- Nitrate [extracellular space] <-> Nitrate [periplasm]. Nitrate diffusion extracellular to periplasm, no gene assigned.
- ATP [cytosol] + H2O [cytosol] + Nitrate [periplasm] -> ADP [cytosol] + H+ [cytosol] + Nitrate [cytosol] + phosphate [cytosol]. nitrate transport via ABC system, periplasmatic (EC 3.6.3.26), no gene assigned.
- H+ [periplasm] + Nitrate [periplasm] -> H+ [cytosol] + Nitrate [cytosol]. nitrate transport in via proton symport, periplasmatic, no gene assigned.
- Nisoldipine (M5) Glucuronide [extracellular space] <-> Nisoldipine (M5) Glucuronide [periplasm]. Nisoldipine (M5) Glucuronide diffusion extracellular to periplasm, no gene assigned.
- H+ [periplasm] + Nisoldipine (M5) Glucuronide [periplasm] -> H+ [cytosol] + Nisoldipine (M5) Glucuronide [cytosol]. Glucuronate transport in via proton symport Nisoldipine (M5) Glucuronide, periplasmatic, no gene assigned.
- Nisoldipine (M5) [cytosol] -> Nisoldipine (M5) [periplasm]. beta-glucuronidase reaction product export Nisoldipine (M5), periplasmatic, no gene assigned.
- Nisoldipine (M5) [extracellular space] <-> Nisoldipine (M5) [periplasm]. Nisoldipine (M5) diffusion extracellular to periplasm, no gene assigned.
- Norverapamil Glucuronide [extracellular space] <-> Norverapamil Glucuronide [periplasm]. Norverapamil Glucuronide diffusion extracellular to periplasm, no gene assigned.
- H+ [periplasm] + Norverapamil Glucuronide [periplasm] -> H+ [cytosol] + Norverapamil Glucuronide [cytosol]. Glucuronate transport in via proton symport Norverapamil Glucuronide, periplasmatic, no gene assigned.
- Norverapamil [extracellular space] <-> Norverapamil [periplasm]. Norverapamil diffusion extracellular to periplasm, no gene assigned.
- Nitrazepam, Benzalin, Neozepam [extracellular space] <-> Nitrazepam, Benzalin, Neozepam [periplasm]. Nitrazepam, Benzalin, Neozepam diffusion extracellular to periplasm, no gene assigned.
- N-Hydroxylated Phenacetin Glucuronide [extracellular space] <-> N-Hydroxylated Phenacetin Glucuronide [periplasm]. N-Hydroxylated Phenacetin Glucuronide diffusion extracellular to periplasm, no gene assigned.
- N-Hydroxylated Phenacetin Glucuronide [periplasm] + H+ [periplasm] -> N-Hydroxylated Phenacetin Glucuronide [cytosol] + H+ [cytosol]. Glucuronate transport in via proton symport N-Hydroxylated Phenacetin Glucuronide, periplasmatic, no gene assigned.
- N-Hydroxylated Phenacetin [cytosol] -> N-Hydroxylated Phenacetin [periplasm]. beta-glucuronidase reaction product export N-Hydroxylated Phenacetin, periplasmatic, no gene assigned.
- N-Hydroxylated Phenacetin [extracellular space] <-> N-Hydroxylated Phenacetin [periplasm]. N-Hydroxylated Phenacetin diffusion extracellular to periplasm, no gene assigned.
- O2 [periplasm] -> O2 [cytosol]. O2 transport in via diffusion, periplasmatic, no gene assigned.
- O2 [extracellular space] <-> O2 [periplasm]. O2 diffusion extracellular to periplasm, no gene assigned.
- octadecanoate (n-C18:0) [extracellular space] <-> octadecanoate (n-C18:0) [periplasm]. octadecanoate (n-C18:0) diffusion extracellular to periplasm, no gene assigned.
- H+ [periplasm] + octadecanoate (n-C18:0) [periplasm] -> H+ [cytosol] + octadecanoate (n-C18:0) [cytosol]. Octadecanoate transport via proton symport, periplasmatic, no gene assigned.
- O-Desmethylepigalantamine Glucuronide [extracellular space] <-> O-Desmethylepigalantamine Glucuronide [periplasm]. O-Desmethylepigalantamine Glucuronide diffusion extracellular to periplasm, no gene assigned.
- H+ [periplasm] + O-Desmethylepigalantamine Glucuronide [periplasm] -> H+ [cytosol] + O-Desmethylepigalantamine Glucuronide [cytosol]. Glucuronate transport in via proton symport O-Desmethylepigalantamine Glucuronide, periplasmatic, no gene assigned.
- O-Desmethylepigalantamine [cytosol] -> O-Desmethylepigalantamine [periplasm]. beta-glucuronidase reaction product export O-Desmethylepigalantamine, periplasmatic, no gene assigned.
- O-Desmethylepigalantamine [extracellular space] <-> O-Desmethylepigalantamine [periplasm]. O-Desmethylepigalantamine diffusion extracellular to periplasm, no gene assigned.
- O-Desmethylgalantamine Glucuronide [extracellular space] <-> O-Desmethylgalantamine Glucuronide [periplasm]. O-Desmethylgalantamine Glucuronide diffusion extracellular to periplasm, no gene assigned.
- H+ [periplasm] + O-Desmethylgalantamine Glucuronide [periplasm] -> H+ [cytosol] + O-Desmethylgalantamine Glucuronide [cytosol]. Glucuronate transport in via proton symport O-Desmethylgalantamine Glucuronide, periplasmatic, no gene assigned.
- O-Desmethylgalantamine [cytosol] -> O-Desmethylgalantamine [periplasm]. beta-glucuronidase reaction product export O-Desmethylgalantamine, periplasmatic, no gene assigned.
- O-Desmethylgalantamine [extracellular space] <-> O-Desmethylgalantamine [periplasm]. O-Desmethylgalantamine diffusion extracellular to periplasm, no gene assigned.
- Etravarine Monohydroxylated Glucuronide (M7) [extracellular space] <-> Etravarine Monohydroxylated Glucuronide (M7) [periplasm]. Etravarine Monohydroxylated Glucuronide (M7) diffusion extracellular to periplasm, no gene assigned.
- H+ [periplasm] + Etravarine Monohydroxylated Glucuronide (M7) [periplasm] -> H+ [cytosol] + Etravarine Monohydroxylated Glucuronide (M7) [cytosol]. Glucuronate transport in via proton symport Etravarine Monohydroxylated Glucuronide (M7), periplasmatic, no gene assigned.
- Etravarine Monohydroxylated (M1, M2, M3) [cytosol] -> Etravarine Monohydroxylated (M1, M2, M3) [periplasm]. beta-glucuronidase reaction product export Etravarine Monohydroxylated (M1  M2  M3), periplasmatic, no gene assigned.
- Etravarine Monohydroxylated (M1, M2, M3) [extracellular space] <-> Etravarine Monohydroxylated (M1, M2, M3) [periplasm]. Etravarine Monohydroxylated (M1, M2, M3) diffusion extracellular to periplasm, no gene assigned.
- Phenobarbital O-Glucuronide [extracellular space] <-> Phenobarbital O-Glucuronide [periplasm]. Phenobarbital O-Glucuronide diffusion extracellular to periplasm, no gene assigned.
- H+ [periplasm] + Phenobarbital O-Glucuronide [periplasm] -> H+ [cytosol] + Phenobarbital O-Glucuronide [cytosol]. Glucuronate transport in via proton symport Phenobarbital O-Glucuronide, periplasmatic, no gene assigned.
- P-Hydroxyphenobarbital [cytosol] -> P-Hydroxyphenobarbital [periplasm]. beta-glucuronidase reaction product export P-Hydroxyphenobarbital, periplasmatic, no gene assigned.
- P-Hydroxyphenobarbital [extracellular space] <-> P-Hydroxyphenobarbital [periplasm]. P-Hydroxyphenobarbital diffusion extracellular to periplasm, no gene assigned.
- oxalate(2-) [cytosol] -> oxalate(2-) [periplasm]. Oxalate secretion by diffusion, periplasmatic, no gene assigned.
- oxalate(2-) [extracellular space] <-> oxalate(2-) [periplasm]. oxalate(2-) diffusion extracellular to periplasm, no gene assigned.
- phenylacetate [extracellular space] <-> phenylacetate [periplasm]. phenylacetate diffusion extracellular to periplasm, no gene assigned.
- H+ [periplasm] + phenylacetate [periplasm] <-> H+ [cytosol] + phenylacetate [cytosol]. phenylacetate transport in via proton symporter, periplasmatic, no gene assigned.
- Lead [extracellular space] <-> Lead [periplasm]. Lead diffusion extracellular to periplasm, no gene assigned.
- ATP [cytosol] + H2O [cytosol] + Lead [cytosol] -> ADP [cytosol] + H+ [cytosol] + Lead [periplasm] + phosphate [cytosol]. Lead (Pb+2) ABC transporter, periplasmatic, no gene assigned.
- p-Cresol [extracellular space] <-> p-Cresol [periplasm]. p-Cresol diffusion extracellular to periplasm, no gene assigned.
- H+ [periplasm] + p-Cresol [periplasm] <-> H+ [cytosol] + p-Cresol [cytosol]. p-cresol transport via proton symport, periplasmatic, no gene assigned.
- Protoheme [extracellular space] <-> Protoheme [periplasm]. Protoheme diffusion extracellular to periplasm, no gene assigned.
- ATP [cytosol] + H2O [cytosol] + Protoheme [periplasm] -> ADP [cytosol] + H+ [cytosol] + Protoheme [cytosol] + phosphate [cytosol]. Heme transport via ABC system, periplasmatic, no gene assigned.
- L-phenylalanine [extracellular space] <-> L-phenylalanine [periplasm]. L-phenylalanine diffusion extracellular to periplasm, no gene assigned.
- H+ [periplasm] + L-phenylalanine [periplasm] -> H+ [cytosol] + L-phenylalanine [cytosol]. L-phenylalanine transport via proton symport, periplasmatic, no gene assigned.
- L-phenylalanine [periplasm] <-> L-phenylalanine [cytosol]. Transport of L-Phenylalanine  via Diffusion, periplasmatic, no gene assigned.
- 3-(3-Hydroxyphenyl)Propionate Glucuronide [extracellular space] <-> 3-(3-Hydroxyphenyl)Propionate Glucuronide [periplasm]. 3-(3-Hydroxyphenyl)Propionate Glucuronide diffusion extracellular to periplasm, no gene assigned.
- H+ [periplasm] + 3-(3-Hydroxyphenyl)Propionate Glucuronide [periplasm] -> H+ [cytosol] + 3-(3-Hydroxyphenyl)Propionate Glucuronide [cytosol]. Glucuronate transport in via proton symport 3-(3-Hydroxyphenyl)Propionate Glucuronide, periplasmatic, no gene assigned.
- p-hydroxyphenylpropionic acid [cytosol] -> p-hydroxyphenylpropionic acid [periplasm]. beta-glucuronidase reaction product export 3-(3-hydroxyphenyl)propionate, periplasmatic, no gene assigned.
- p-hydroxyphenylpropionic acid [extracellular space] <-> p-hydroxyphenylpropionic acid [periplasm]. p-hydroxyphenylpropionic acid diffusion extracellular to periplasm, no gene assigned.
- Phenacetin Glucuronide [extracellular space] <-> Phenacetin Glucuronide [periplasm]. Phenacetin Glucuronide diffusion extracellular to periplasm, no gene assigned.
- H+ [periplasm] + Phenacetin Glucuronide [periplasm] -> H+ [cytosol] + Phenacetin Glucuronide [cytosol]. Glucuronate transport in via proton symport Phenacetin Glucuronide, periplasmatic, no gene assigned.
- Pimelate [extracellular space] <-> Pimelate [periplasm]. Pimelate diffusion extracellular to periplasm, no gene assigned.
- Pimelate [periplasm] <-> Pimelate [cytosol]. pimelate transport via diffusion, reversible, periplasmatic, no gene assigned.
- ATP [cytosol] + H2O [cytosol] + phosphate [periplasm] -> ADP [cytosol] + H+ [cytosol] + 2 phosphate [cytosol]. phosphate transport via ABC system, periplasmatic, no gene assigned.
- H+ [periplasm] + phosphate [periplasm] -> H+ [cytosol] + phosphate [cytosol]. PIt6b irreversible, periplasmatic, no gene assigned.
- 3 Sodium [periplasm] + phosphate [periplasm] -> 3 Sodium [cytosol] + phosphate [cytosol]. PIt7ir, periplasmatic, no gene assigned.
- phosphate [extracellular space] <-> phosphate [periplasm]. hydrogenphosphate diffusion extracellular to periplasm, no gene assigned.
- (R)-Pantothenate [extracellular space] <-> (R)-Pantothenate [periplasm]. (R)-Pantothenate diffusion extracellular to periplasm, no gene assigned.
- Sodium [periplasm] + (R)-Pantothenate [periplasm] -> Sodium [cytosol] + (R)-Pantothenate [cytosol]. Pantothenate sodium symporter, periplasmatic, no gene assigned.
- H+ [cytosol] + Propionate [cytosol] <-> H+ [periplasm] + Propionate [periplasm]. Propionate transport via proton symport reversible, periplasmatic, no gene assigned.
- Propionate [extracellular space] <-> Propionate [periplasm]. propionate diffusion extracellular to periplasm, no gene assigned.
- Diphosphate [cytosol] -> Diphosphate [periplasm]. Diphosphate exporter, periplasmatic, no gene assigned.
- Diphosphate [extracellular space] <-> Diphosphate [periplasm]. Diphosphate diffusion extracellular to periplasm, no gene assigned.
- Phenylpropanoate [extracellular space] <-> Phenylpropanoate [periplasm]. Phenylpropanoate diffusion extracellular to periplasm, no gene assigned.
- H+ [periplasm] + Phenylpropanoate [periplasm] <-> H+ [cytosol] + Phenylpropanoate [cytosol]. 3-phenylpropionate transport via proton symport, reversible, periplasmatic, no gene assigned.
- Probenecid Acyl Beta-D-Glucuronide [extracellular space] <-> Probenecid Acyl Beta-D-Glucuronide [periplasm]. Probenecid Acyl Beta-D-Glucuronide diffusion extracellular to periplasm, no gene assigned.
- H+ [periplasm] + Probenecid Acyl Beta-D-Glucuronide [periplasm] -> H+ [cytosol] + Probenecid Acyl Beta-D-Glucuronide [cytosol]. Glucuronate transport in via proton symport Probenecid Acyl Beta-D-Glucuronide, periplasmatic, no gene assigned.
- Probenecid [cytosol] -> Probenecid [periplasm]. beta-glucuronidase reaction product export Probenecid, periplasmatic, no gene assigned.
- Probenecid [extracellular space] <-> Probenecid [periplasm]. Probenecid diffusion extracellular to periplasm, no gene assigned.
- Prontosil Glucuronide [extracellular space] <-> Prontosil Glucuronide [periplasm]. Prontosil Glucuronide diffusion extracellular to periplasm, no gene assigned.
- H+ [periplasm] + Prontosil Glucuronide [periplasm] -> H+ [cytosol] + Prontosil Glucuronide [cytosol]. Glucuronate transport in via proton symport Prontosil Glucuronide, periplasmatic, no gene assigned.
- Prontosil [cytosol] -> Prontosil [periplasm]. beta-glucuronidase reaction product export Prontosil, periplasmatic, no gene assigned.
- Prontosil [extracellular space] <-> Prontosil [periplasm]. Prontosil diffusion extracellular to periplasm, no gene assigned.
- Propranolol Glucuronide [extracellular space] <-> Propranolol Glucuronide [periplasm]. Propranolol Glucuronide diffusion extracellular to periplasm, no gene assigned.
- H+ [periplasm] + Propranolol Glucuronide [periplasm] -> H+ [cytosol] + Propranolol Glucuronide [cytosol]. Glucuronate transport in via proton symport Propranolol Glucuronide, periplasmatic, no gene assigned.
- Propranolol [cytosol] -> Propranolol [periplasm]. beta-glucuronidase reaction product export Propranolol, periplasmatic, no gene assigned.
- Propranolol [extracellular space] <-> Propranolol [periplasm]. Propranolol diffusion extracellular to periplasm, no gene assigned.
- L-proline [extracellular space] <-> L-proline [periplasm]. L-proline diffusion extracellular to periplasm, no gene assigned.
- L-proline [periplasm] <-> L-proline [cytosol]. Transport of Proline via Pat4, periplasmatic, no gene assigned.
- ATP [cytosol] + H2O [cytosol] + L-proline [periplasm] -> ADP [cytosol] + H+ [cytosol] + phosphate [cytosol] + L-proline [cytosol]. L-proline transport via ABC system, periplasmatic, no gene assigned.
- H+ [periplasm] + L-proline [periplasm] -> H+ [cytosol] + L-proline [cytosol]. L proline transport in via proton symport, periplasmatic, no gene assigned.
- Sodium [periplasm] + L-proline [periplasm] -> Sodium [cytosol] + L-proline [cytosol]. Na+/Proline-L Symporter, periplasmatic, no gene assigned.
- Paroxetine Mii Glucuronide [extracellular space] <-> Paroxetine Mii Glucuronide [periplasm]. Paroxetine Mii Glucuronide diffusion extracellular to periplasm, no gene assigned.
- H+ [periplasm] + Paroxetine Mii Glucuronide [periplasm] -> H+ [cytosol] + Paroxetine Mii Glucuronide [cytosol]. Glucuronate transport in via proton symport Paroxetine Mii Glucuronide, periplasmatic, no gene assigned.
- Paroxetine Mii [cytosol] -> Paroxetine Mii [periplasm]. beta-glucuronidase reaction product export Paroxetine Mii, periplasmatic, no gene assigned.
- Paroxetine Mii [extracellular space] <-> Paroxetine Mii [periplasm]. Paroxetine Mii diffusion extracellular to periplasm, no gene assigned.
- Paroxetine Mi Glucuronide [extracellular space] <-> Paroxetine Mi Glucuronide [periplasm]. Paroxetine Mi Glucuronide diffusion extracellular to periplasm, no gene assigned.
- H+ [periplasm] + Paroxetine Mi Glucuronide [periplasm] -> H+ [cytosol] + Paroxetine Mi Glucuronide [cytosol]. Glucuronate transport in via proton symport Paroxetine Mi Glucuronide, periplasmatic, no gene assigned.
- Paroxetine Mi [cytosol] -> Paroxetine Mi [periplasm]. beta-glucuronidase reaction product export Paroxetine Mi, periplasmatic, no gene assigned.
- Paroxetine Mi [extracellular space] <-> Paroxetine Mi [periplasm]. Paroxetine Mi diffusion extracellular to periplasm, no gene assigned.
- pitavastatin-glucuronide [extracellular space] <-> pitavastatin-glucuronide [periplasm]. pitavastatin-glucuronide diffusion extracellular to periplasm, no gene assigned.
- H+ [periplasm] + pitavastatin-glucuronide [periplasm] -> H+ [cytosol] + pitavastatin-glucuronide [cytosol]. Glucuronate transport in via proton symport pitavastatin-glucuronide, periplasmatic, no gene assigned.
- pitavastatin [cytosol] -> pitavastatin [periplasm]. beta-glucuronidase reaction product export pitavastatin, periplasmatic, no gene assigned.
- pitavastatin [extracellular space] <-> pitavastatin [periplasm]. pitavastatin diffusion extracellular to periplasm, no gene assigned.
- pravastatin glucuronide [extracellular space] <-> pravastatin glucuronide [periplasm]. pravastatin glucuronide diffusion extracellular to periplasm, no gene assigned.
- H+ [periplasm] + pravastatin glucuronide [periplasm] -> H+ [cytosol] + pravastatin glucuronide [cytosol]. Glucuronate transport in via proton symport pravastatin glucuronide, periplasmatic, no gene assigned.
- pravastatin [cytosol] -> pravastatin [periplasm]. beta-glucuronidase reaction product export pravastatin, periplasmatic, no gene assigned.
- pravastatin [extracellular space] <-> pravastatin [periplasm]. pravastatin diffusion extracellular to periplasm, no gene assigned.
- Pyridoxamine [extracellular space] <-> Pyridoxamine [periplasm]. Pyridoxamine diffusion extracellular to periplasm, no gene assigned.
- ATP [cytosol] + H2O [cytosol] + Pyridoxamine [periplasm] -> ADP [cytosol] + H+ [cytosol] + phosphate [cytosol] + Pyridoxamine [cytosol]. Pyridoxamine transport via ECF transporter, periplasmatic, no gene assigned.
- Pyridoxine [extracellular space] <-> Pyridoxine [periplasm]. Pyridoxine diffusion extracellular to periplasm, no gene assigned.
- ATP [cytosol] + H2O [cytosol] + Pyridoxine [periplasm] -> ADP [cytosol] + H+ [cytosol] + phosphate [cytosol] + Pyridoxine [cytosol]. Pyridoxine transport via ECF transporter, periplasmatic, no gene assigned.
- Pyridoxal [extracellular space] <-> Pyridoxal [periplasm]. Pyridoxal diffusion extracellular to periplasm, no gene assigned.
- ATP [cytosol] + H2O [cytosol] + Pyridoxal [periplasm] -> ADP [cytosol] + H+ [cytosol] + phosphate [cytosol] + Pyridoxal [cytosol]. Pyridoxal transport via ECF transporter, periplasmatic, no gene assigned.
- Lactam N-Glucuronide Of R406 [extracellular space] <-> Lactam N-Glucuronide Of R406 [periplasm]. Lactam N-Glucuronide Of R406 diffusion extracellular to periplasm, no gene assigned.
- H+ [periplasm] + Lactam N-Glucuronide Of R406 [periplasm] -> H+ [cytosol] + Lactam N-Glucuronide Of R406 [cytosol]. Glucuronate transport in via proton symport Lactam N-Glucuronide Of R406, periplasmatic, no gene assigned.
- R406 [cytosol] -> R406 [periplasm]. beta-glucuronidase reaction product export R406, periplasmatic, no gene assigned.
- R406 [extracellular space] <-> R406 [periplasm]. R406 diffusion extracellular to periplasm, no gene assigned.
- Glucuronide R529 [extracellular space] <-> Glucuronide R529 [periplasm]. Glucuronide R529 diffusion extracellular to periplasm, no gene assigned.
- H+ [periplasm] + Glucuronide R529 [periplasm] -> H+ [cytosol] + Glucuronide R529 [cytosol]. Glucuronate transport in via proton symport Glucuronide R529, periplasmatic, no gene assigned.
- R529 [cytosol] -> R529 [periplasm]. beta-glucuronidase reaction product export R529, periplasmatic, no gene assigned.
- R529 [extracellular space] <-> R529 [periplasm]. R529 diffusion extracellular to periplasm, no gene assigned.
- R788 (Fostamatinib) [extracellular space] <-> R788 (Fostamatinib) [periplasm]. R788 (Fostamatinib) diffusion extracellular to periplasm, no gene assigned.
- regorafenib-N-ß-glucuronide [extracellular space] <-> regorafenib-N-ß-glucuronide [periplasm]. regorafenib-N-?î?Ö-glucuronide diffusion extracellular to periplasm, no gene assigned.
- H+ [periplasm] + regorafenib-N-ß-glucuronide [periplasm] -> H+ [cytosol] + regorafenib-N-ß-glucuronide [cytosol]. Glucuronate transport in via proton symport regorafenib-glucuronide, periplasmatic, no gene assigned.
- Regorafenib [cytosol] -> Regorafenib [periplasm]. beta-glucuronidase reaction product export regorafenib, periplasmatic, no gene assigned.
- Regorafenib [extracellular space] <-> Regorafenib [periplasm]. Regorafenib diffusion extracellular to periplasm, no gene assigned.
- Repaglinide Acyl-Beta-D-Glucuronide [extracellular space] <-> Repaglinide Acyl-Beta-D-Glucuronide [periplasm]. Repaglinide Acyl-Beta-D-Glucuronide diffusion extracellular to periplasm, no gene assigned.
- H+ [periplasm] + Repaglinide Acyl-Beta-D-Glucuronide [periplasm] -> H+ [cytosol] + Repaglinide Acyl-Beta-D-Glucuronide [cytosol]. Glucuronate transport in via proton symport Repaglinide Acyl-Beta-D-Glucuronide, periplasmatic, no gene assigned.
- Repaglinide [cytosol] -> Repaglinide [periplasm]. beta-glucuronidase reaction product export Repaglinide, periplasmatic, no gene assigned.
- Repaglinide [extracellular space] <-> Repaglinide [periplasm]. Repaglinide diffusion extracellular to periplasm, no gene assigned.
- Riboflavin [extracellular space] <-> Riboflavin [periplasm]. Riboflavin diffusion extracellular to periplasm, no gene assigned.
- H+ [periplasm] + Riboflavin [periplasm] <-> H+ [cytosol] + Riboflavin [cytosol]. riboflavin transport in via proton symport reversible, periplasmatic, no gene assigned.
- D-ribose [extracellular space] <-> D-ribose [periplasm]. D-ribose diffusion extracellular to periplasm, no gene assigned.
- ATP [cytosol] + H2O [cytosol] + D-ribose [periplasm] -> ADP [cytosol] + H+ [cytosol] + phosphate [cytosol] + D-ribose [cytosol]. D-ribose transport via ABC system, periplasmatic (EC 3.6.3.17), no gene assigned.
- ATP [cytosol] + H2O [cytosol] + D-ribose [cytosol] -> ADP [cytosol] + H+ [cytosol] + phosphate [cytosol] + D-ribose [periplasm]. D-ribose transport out via ABC system, periplasmatic, no gene assigned.
- SKF 104557 Carbamyl Glucuronide [extracellular space] <-> SKF 104557 Carbamyl Glucuronide [periplasm]. SKF 104557 Carbamyl Glucuronide diffusion extracellular to periplasm, no gene assigned.
- H+ [periplasm] + SKF 104557 Carbamyl Glucuronide [periplasm] -> H+ [cytosol] + SKF 104557 Carbamyl Glucuronide [cytosol]. Glucuronate transport in via proton symport SKF 104557 Carbamyl Glucuronide, periplasmatic, no gene assigned.
- SKF 104557 (N-Despropyl Ropinirole) [cytosol] -> SKF 104557 (N-Despropyl Ropinirole) [periplasm]. beta-glucuronidase reaction product export SKF 104557  (N-Despropyl Ropinirole), periplasmatic, no gene assigned.
- SKF 104557 (N-Despropyl Ropinirole) [extracellular space] <-> SKF 104557 (N-Despropyl Ropinirole) [periplasm]. SKF 104557  (N-Despropyl Ropinirole) diffusion extracellular to periplasm, no gene assigned.
- SKF 96990 Glucuronide [extracellular space] <-> SKF 96990 Glucuronide [periplasm]. SKF 96990 Glucuronide diffusion extracellular to periplasm, no gene assigned.
- H+ [periplasm] + SKF 96990 Glucuronide [periplasm] -> H+ [cytosol] + SKF 96990 Glucuronide [cytosol]. Glucuronate transport in via proton symport SKF 96990 Glucuronide, periplasmatic, no gene assigned.
- SKF 96990 [cytosol] -> SKF 96990 [periplasm]. beta-glucuronidase reaction product export SKF 96990, periplasmatic, no gene assigned.
- SKF 96990 [extracellular space] <-> SKF 96990 [periplasm]. SKF 96990 diffusion extracellular to periplasm, no gene assigned.
- SKF 89124 Glucuronide [extracellular space] <-> SKF 89124 Glucuronide [periplasm]. SKF 89124 Glucuronide diffusion extracellular to periplasm, no gene assigned.
- H+ [periplasm] + SKF 89124 Glucuronide [periplasm] -> H+ [cytosol] + SKF 89124 Glucuronide [cytosol]. Glucuronate transport in via proton symport SKF 89124 Glucuronide, periplasmatic, no gene assigned.
- Hydroxy Ropinirole [cytosol] -> Hydroxy Ropinirole [periplasm]. beta-glucuronidase reaction product export Hydroxy Ropinirole, periplasmatic, no gene assigned.
- Hydroxy Ropinirole [extracellular space] <-> Hydroxy Ropinirole [periplasm]. Hydroxy Ropinirole diffusion extracellular to periplasm, no gene assigned.
- rosuvastatin-glucuronide [extracellular space] <-> rosuvastatin-glucuronide [periplasm]. rosuvastatin-glucuronide diffusion extracellular to periplasm, no gene assigned.
- H+ [periplasm] + rosuvastatin-glucuronide [periplasm] -> H+ [cytosol] + rosuvastatin-glucuronide [cytosol]. Glucuronate transport in via proton symport rosuvastatin-glucuronide, periplasmatic, no gene assigned.
- rosuvastatin [cytosol] -> rosuvastatin [periplasm]. beta-glucuronidase reaction product export rosuvastatin, periplasmatic, no gene assigned.
- rosuvastatin [extracellular space] <-> rosuvastatin [periplasm]. rosuvastatin diffusion extracellular to periplasm, no gene assigned.
- R-6-Hydroxywarfarin Glucuronate [extracellular space] <-> R-6-Hydroxywarfarin Glucuronate [periplasm]. R-6-Hydroxywarfarin Glucuronate diffusion extracellular to periplasm, no gene assigned.
- R-6-Hydroxywarfarin Glucuronate [periplasm] + H+ [periplasm] -> R-6-Hydroxywarfarin Glucuronate [cytosol] + H+ [cytosol]. Glucuronate transport in via proton symport R-6-Hydroxywarfarin Glucuronate, periplasmatic, no gene assigned.
- R-6-Hydroxywarfarin [cytosol] -> R-6-Hydroxywarfarin [periplasm]. beta-glucuronidase reaction product export R-6-Hydroxywarfarin, periplasmatic, no gene assigned.
- R-6-Hydroxywarfarin [extracellular space] <-> R-6-Hydroxywarfarin [periplasm]. R-6-Hydroxywarfarin diffusion extracellular to periplasm, no gene assigned.
- R-7-Hydroxy Warfarin Glucuronate [extracellular space] <-> R-7-Hydroxy Warfarin Glucuronate [periplasm]. R-7-Hydroxy Warfarin Glucuronate diffusion extracellular to periplasm, no gene assigned.
- R-7-Hydroxy Warfarin Glucuronate [periplasm] + H+ [periplasm] -> R-7-Hydroxy Warfarin Glucuronate [cytosol] + H+ [cytosol]. Glucuronate transport in via proton symport R-7-Hydroxy Warfarin Glucuronate, periplasmatic, no gene assigned.
- R-7-Hydroxywarfarin [cytosol] -> R-7-Hydroxywarfarin [periplasm]. beta-glucuronidase reaction product export R-7-Hydroxywarfarin, periplasmatic, no gene assigned.
- R-7-Hydroxywarfarin [extracellular space] <-> R-7-Hydroxywarfarin [periplasm]. R-7-Hydroxywarfarin diffusion extracellular to periplasm, no gene assigned.
- R-8-Hydroxywarfarin Glucuronate [extracellular space] <-> R-8-Hydroxywarfarin Glucuronate [periplasm]. R-8-Hydroxywarfarin Glucuronate diffusion extracellular to periplasm, no gene assigned.
- R-8-Hydroxywarfarin Glucuronate [periplasm] + H+ [periplasm] -> R-8-Hydroxywarfarin Glucuronate [cytosol] + H+ [cytosol]. Glucuronate transport in via proton symport R-8-Hydroxywarfarin Glucuronate, periplasmatic, no gene assigned.
- R-8-Hydroxywarfarin [cytosol] -> R-8-Hydroxywarfarin [periplasm]. beta-glucuronidase reaction product export R-8-Hydroxywarfarin, periplasmatic, no gene assigned.
- R-8-Hydroxywarfarin [extracellular space] <-> R-8-Hydroxywarfarin [periplasm]. R-8-Hydroxywarfarin diffusion extracellular to periplasm, no gene assigned.
- Salicin [extracellular space] <-> Salicin [periplasm]. Salicin diffusion extracellular to periplasm, no gene assigned.
- Phosphoenolpyruvate [cytosol] + Salicin [periplasm] -> Pyruvate [cytosol] + Salicin 6-phosphate [cytosol]. salicin transport via PEP:Pyr PTS, periplasmatic, no gene assigned.
- D-glucitol [extracellular space] <-> D-glucitol [periplasm]. D-glucitol diffusion extracellular to periplasm, no gene assigned.
- Phosphoenolpyruvate [cytosol] + D-glucitol [periplasm] -> Pyruvate [cytosol] + D-Sorbitol 6-phosphate [cytosol]. D sorbitol transport via PEPPyr PTS, periplasmatic, no gene assigned.
- Sb-611855 (Intermediate Of M3) [cytosol] -> Sb-611855 (Intermediate Of M3) [periplasm]. beta-glucuronidase reaction product export Sb-611855 (Intermediate Of M3), periplasmatic, no gene assigned.
- Sb-611855 (Intermediate Of M3) [extracellular space] <-> Sb-611855 (Intermediate Of M3) [periplasm]. Sb-611855 (Intermediate Of M3) diffusion extracellular to periplasm, no gene assigned.
- Sb_Y (Intermediate Of M4) [cytosol] -> Sb_Y (Intermediate Of M4) [periplasm]. beta-glucuronidase reaction product export Sb_Y (Intermediate Of M4), periplasmatic, no gene assigned.
- Sb_Y (Intermediate Of M4) [extracellular space] <-> Sb_Y (Intermediate Of M4) [periplasm]. Sb_Y (Intermediate Of M4) diffusion extracellular to periplasm, no gene assigned.
- SCH 488128 [extracellular space] <-> SCH 488128 [periplasm]. SCH 488128 diffusion extracellular to periplasm, no gene assigned.
- H+ [periplasm] + SCH 488128 [periplasm] -> H+ [cytosol] + SCH 488128 [cytosol]. Glucuronate transport in via proton symport SCH 488128, periplasmatic, no gene assigned.
- SCH 57871 Glucuronide [extracellular space] <-> SCH 57871 Glucuronide [periplasm]. SCH 57871 Glucuronide diffusion extracellular to periplasm, no gene assigned.